One subsystem of Model Exported from COBRA Toolbox (emilpaulitz/PCM), a genome-scale metabolic model of an organism or community that the file does not name: 6 reactions and 6 genes.

reaction | equation | compartment | EC | gene rule | PMID
palmitoyl-glycerolipid 3-E-desaturase | O2, oxygen [chloroplast] + 2 H+, proton [chloroplast] + 2 Reduced ferredoxin [chloroplast] + [GP0401] PG(18:1(9Z)/16:0), prokaryotic [chloroplastMembrane] + 41.3382 prot_G00523 [chloroplast] → 2 H2O, water [chloroplast] + 2 Oxidized ferredoxin [chloroplast] + [GP0401] PG(18:1(9Z)/16:1(3E)), prokaryotic [chloroplastMembrane] | several | 1.14.19.43 | ATBur_0_2G22400 | -
phosphatidylglycerol-phosphate phosphatase | H2O, water [chloroplast] + [GP0501] PGP(18:1(9Z)/16:0), prokaryotic [chloroplastMembrane] + 0.374375 prot_G00926 [chloroplast] → Orthophosphate [chloroplast] + [GP0401] PG(18:1(9Z)/16:0), prokaryotic [chloroplastMembrane] | several | 3.1.3.27 | ATBur_0_3G53800 | -
palmitoyl-glycerolipid 3-E-desaturase | O2, oxygen [chloroplast] + 2 H+, proton [chloroplast] + 2 Reduced ferredoxin [chloroplast] + [GP0401] PG(18:1(9Z)/16:0), prokaryotic [chloroplastMembrane] + 49.8987 prot_G00980 [chloroplast] → 2 H2O, water [chloroplast] + 2 Oxidized ferredoxin [chloroplast] + [GP0401] PG(18:1(9Z)/16:1(3E)), prokaryotic [chloroplastMembrane] | several | 1.14.19.43 | ATBur_0_4G34170 | -
omega-6 fatty acid desaturase, chloroplastic | O2, oxygen [chloroplast] + 2 H+, proton [chloroplast] + 2 Reduced ferredoxin [chloroplast] + [GP0401] PG(18:1(9Z)/16:1(3E)), prokaryotic [chloroplastMembrane] + 91.6688 prot_G01065 [chloroplast] → 2 H2O, water [chloroplast] + 2 Oxidized ferredoxin [chloroplast] + [GP0401] PG(18:2(9Z,12Z)/16:1(3E)), prokaryotic [chloroplastMembrane] | several | 1.14.19.23 | ATBur_0_4G38080 | -
sn-2 acyl-lipid omega-3 desaturase, chloroplastic | O2, oxygen [chloroplast] + 2 H+, proton [chloroplast] + 2 Reduced ferredoxin [chloroplast] + [GP0401] PG(18:2(9Z,12Z)/16:1(3E)), prokaryotic [chloroplastMembrane] + 70.4363 prot_G00842 [chloroplast] → 2 H2O, water [chloroplast] + 2 Oxidized ferredoxin [chloroplast] + [GP0401] PG(18:3(9Z,12Z,15Z)/16:1(3E)), prokaryotic [chloroplastMembrane] | several | 1.14.19.35 | ATBur_0_3G20070 | -
sn-2 acyl-lipid omega-3 desaturase, chloroplastic | O2, oxygen [chloroplast] + 2 H+, proton [chloroplast] + 2 Reduced ferredoxin [chloroplast] + [GP0401] PG(18:2(9Z,12Z)/16:1(3E)), prokaryotic [chloroplastMembrane] + 69.1585 prot_G01220 [chloroplast] → 2 H2O, water [chloroplast] + 2 Oxidized ferredoxin [chloroplast] + [GP0401] PG(18:3(9Z,12Z,15Z)/16:1(3E)), prokaryotic [chloroplastMembrane] | several | 1.14.19.35 | ATBur_0_5G14420 | -

Genes: ATBur_0_2G22400, ATBur_0_4G34170, ATBur_0_4G38080, ATBur_0_3G20070, ATBur_0_5G14420, ATBur_0_3G53800

Subsystem: phosphatidylglycerol synthesis, chloroplast